One subsystem of Path2Models BMID000000140810, a genome-scale metabolic model of Vibrio cholerae O1 str. 2010EL-1786: 2 reactions and 2 genes.
The model assigns no subsystems; reactions are grouped by the KEGG pathway of their KEGG reaction, so a group may be only a fragment of its pathway. Arrows are two-way because the pipeline did not curate directions.

reaction | equation | compartment | EC | gene rule | PMID
R07809_c | H2O + MNXM9280 <-> N-acetyl-D-galactosamine + MNXM9325 | intracellular | 3.2.1.52 | Vch1786_I0021 or Vch1786_I1710 | -
R07810_c | H2O + MNXM7904 <-> N-acetyl-D-galactosamine + MNXM9325 | intracellular | 3.2.1.52 | Vch1786_I0021 or Vch1786_I1710 | -

Genes: Vch1786_I0021, Vch1786_I1710

Subsystem: Glycosaminoglycan degradation